378_genome (pavan-kumar-s/community_modelling): menaquinol-6 biosynthesis
Organism: an organism or community that the file does not name
3 reactions and 1 gene.

1. rxn04674 (rxn04674_c0), EC 2.1.1.163
   S-Adenosyl-L-methionine + Demethylphylloquinone → H+ + S-Adenosyl-homocysteine + Vitamin K1  (cytosol)
   Genes: NODE_1_2080624_2081355

2. S-adenosylmethione:2-demthylmenaquinole methyltransferase (menaquinone 8) (rxn08130_c0), EC 2.1.1.163
   S-Adenosyl-L-methionine + 2-Demethylmenaquinol 8 → H+ + S-Adenosyl-homocysteine + Menaquinol 8  (cytosol)
   Genes: NODE_1_2080624_2081355

3. RXN-9220 (rxn25456_c0), EC 2.1.1.163
   S-Adenosyl-L-methionine + 2-[(2E,6E,10E,14E,18E)-3,7,11,15,19,23-hexamethyltetracosa-2,6,10,14,18,22-hexaen-1-yl]naphthalene-1,4-diol → H+ + S-Adenosyl-homocysteine + Menaquinol6  (cytosol)
   Genes: NODE_1_2080624_2081355